Lipopolysaccharide Biosynthesis / Recycling in an organism or community that the file does not name
Subsystem of iHeri (maureencarey/paradigm), a genome-scale metabolic model of an organism or community that the file does not name. It holds 15 reactions.
The model file names no subsystems; reactions are grouped by the subsystem or pathway that their identifiers have in BiGG, VMH, KEGG or MetaCyc, so a group may be only a fragment of its pathway.

reaction | equation | compartment | EC | gene rule | PMID
Geobacter metallireucens modelified lipid A transport via ABC system (periplasm) | ATP [cytoplasm] + H2O [cytoplasm] + Heptosyl-glucosyl-heptosyl-heptosyl-kdo2-lipidA [cytoplasm] => ADP [cytoplasm] + H+ [cytoplasm] + Heptosyl-glucosyl-heptosyl-heptosyl-kdo2-lipidA [extracellular] + Phosphate [cytoplasm] | several | - | - | -
Geobacter metallireucens modelified lipid A transport via ABC system (periplasm) | ATP [cytoplasm] + H2O [cytoplasm] + Heptosyl-glucosyl-heptosyl-heptosyl-kdo2-lipidA (glucosediamine) [cytoplasm] => ADP [cytoplasm] + H+ [cytoplasm] + Heptosyl-glucosyl-heptosyl-heptosyl-kdo2-lipidA (glucosediamine) [extracellular] + Phosphate [cytoplasm] | several | - | - | -
O16 antigen (x4) core oligosaccharide lipid A transport via ABC system (periplasm to extracellular) | ATP [cytoplasm] + H2O [cytoplasm] + (O16 antigen)x4 core oligosaccharide lipid A [extracellular] => ADP [cytoplasm] + H+ [cytoplasm] + (O16 antigen)x4 core oligosaccharide lipid A [cytoplasm] + Phosphate [cytoplasm] | several | - | - | -
Core oligosaccharide lipid A diphosphate transport via ABC system (periplasm to extracellular) | ATP [cytoplasm] + Core oligosaccharide lipid A diphosphate [extracellular] + H2O [cytoplasm] => ADP [cytoplasm] + Core oligosaccharide lipid A diphosphate [cytoplasm] + H+ [cytoplasm] + Phosphate [cytoplasm] | several | - | - | -
Arabinose modified core oligosaccharide lipid A transport via ABC system (periplasm to extracellular) | 4-Amino-4-deoxy-L-arabinose modified core oligosaccharide lipid A [extracellular] + ATP [cytoplasm] + H2O [cytoplasm] => 4-Amino-4-deoxy-L-arabinose modified core oligosaccharide lipid A [cytoplasm] + ADP [cytoplasm] + H+ [cytoplasm] + Phosphate [cytoplasm] | several | - | - | -
Enterobacterial common antigen (x4) core oligosaccharide lipid A transport via ABC system (periplasm to extracellular) | ATP [cytoplasm] + (enterobacterial common antigen)x4 core oligosaccharide lipid A [extracellular] + H2O [cytoplasm] => ADP [cytoplasm] + (enterobacterial common antigen)x4 core oligosaccharide lipid A [cytoplasm] + H+ [cytoplasm] + Phosphate [cytoplasm] | several | - | - | -
Phosphoethanolamine lipid IVa transport via vector periplasm to extracellular | Periplasmic lipid A binding protein + 1' Phosphoethanolamin lipidIVa => 1' Phosphoethanolamin lipidIVa | extracellular | - | - | -
Phosphoethanolamine lipid A transport via ABC system (periplasm to extracellular) | ATP [cytoplasm] + Phosphoethanolamine KDO(2)-lipid (A) [extracellular] + H2O [cytoplasm] => ADP [cytoplasm] + Phosphoethanolamine KDO(2)-lipid (A) [cytoplasm] + H+ [cytoplasm] + Phosphate [cytoplasm] | several | - | - | -
KDO(2)-lipid IV A transport via ABC system (periplasm to extracellular) | ATP [cytoplasm] + H2O [cytoplasm] + KDO(2)-lipid IV(A) [extracellular] => ADP [cytoplasm] + H+ [cytoplasm] + KDO(2)-lipid IV(A) [cytoplasm] + Phosphate [cytoplasm] | several | - | - | -
Cold lipid A transport via ABC system (periplasm to extracellular) | ATP [cytoplasm] + H2O [cytoplasm] + Cold adapted KDO(2)-lipid (A) [extracellular] => ADP [cytoplasm] + H+ [cytoplasm] + Cold adapted KDO(2)-lipid (A) [cytoplasm] + Phosphate [cytoplasm] | several | - | - | -
Lipid (cold) A transport via ABC system (periplasm) | ATP [cytoplasm] + H2O [cytoplasm] + Cold adapted KDO(2)-lipid (A) [cytoplasm] => ADP [cytoplasm] + H+ [cytoplasm] + Cold adapted KDO(2)-lipid (A) [extracellular] + Phosphate [cytoplasm] | several | - | - | -
Lipid A transport via ABC system (periplasm) | ATP [cytoplasm] + H2O [cytoplasm] + KDO(2)-lipid (A) [cytoplasm] => ADP [cytoplasm] + H+ [cytoplasm] + KDO(2)-lipid (A) [extracellular] + Phosphate [cytoplasm] | several | - | - | -
Lipid A transport via ABC system (periplasm to extracellular) | ATP [cytoplasm] + H2O [cytoplasm] + KDO(2)-lipid (A) [extracellular] => ADP [cytoplasm] + H+ [cytoplasm] + KDO(2)-lipid (A) [cytoplasm] + Phosphate [cytoplasm] | several | - | - | -
Core oligosaccharide lipid A transport via ABC system (periplasm) | ATP [cytoplasm] + Core oligosaccharide lipid A [cytoplasm] + H2O [cytoplasm] => ADP [cytoplasm] + Core oligosaccharide lipid A [extracellular] + H+ [cytoplasm] + Phosphate [cytoplasm] | several | - | - | -
Core oligosaccharide lipid A transport via ABC system (periplasm to extracellular) | ATP [cytoplasm] + Core oligosaccharide lipid A [extracellular] + H2O [cytoplasm] => ADP [cytoplasm] + Core oligosaccharide lipid A [cytoplasm] + H+ [cytoplasm] + Phosphate [cytoplasm] | several | - | - | -